output_orthofinder_from_ec042 (PaulineGHG/aucomana): CMP-8-amino-3,8-dideoxy-D-manno-octulosonate biosynthesis
Organism: an organism or community that the file does not name
3 reactions and 4 genes.

reaction | equation | compartment | EC | gene rule | PMID
DARAB5PISOM-RXN: arabinose 5-phosphate isomerase | aldehydo-D-arabinose 5-phosphate ⇌ D-ribulose 5-phosphate | cytosol | - | (EcHS_A3390) or (EcHS_A2844) | -
KDO-8PSYNTH-RXN: 2-dehydro-3-deoxyphosphooctonate aldolase | D-arabinofuranose 5-phosphate + phosphoenolpyruvate + H2O → 3-deoxy-D-manno-octulosonate 8-phosphate + phosphate | cytosol | - | EcHS_A1320 | -
KDO-8PPHOSPHAT-RXN: 3-deoxy-d-manno-octulosonate 8-phosphate phosphatase | 3-deoxy-D-manno-octulosonate 8-phosphate + H2O → 3-deoxy-α-D-manno-2-octulosonate + phosphate | cytosol | - | EcHS_A3391 | -

Genes: EcHS_A3390, EcHS_A2844, EcHS_A3391, EcHS_A1320